AGORA 1.03 Dorea formicigenerans ATCC 27755, a genome-scale metabolic model of Dorea formicigenerans ATCC 27755: subsystems with one or two reactions

Bile acid metabolism
- Cholate [extracellular space] + Nicotinamide adenine dinucleotide [cytosol] <=> 12-Dehydrocholate [extracellular space] + proton [cytosol] + Nicotinamide adenine dinucleotide - reduced [cytosol]. 12-alpha hydroxysteroid dehydrogenase, NAD+ dependent, cholate specific, encoded by 411461.4.peg.2966.

Inositol phosphate metabolism
- 2-Inosose => D-2,3-Diketo 4-deoxy-epi-inositol + Water in the cytosol. 2-Inosose dehydratase (EC 4.2.1.44), encoded by g.1356.peg.1083.
- D-2,3-Diketo 4-deoxy-epi-inositol + Water => 5-Deoxy glucuronic acid + proton in the cytosol. D-2,3-Dikety 4-deoxy-epi-inisitol dehydratase, encoded by g.1356.peg.1925.

Aminobenzoate degradation
- 4-hydroxybenzoate + proton <=> carbon dioxide + Phenol in the cytosol. 4 hydroxybenzoate carboxy lyase phenol forming, encoded by g.1356.peg.1423.

Glutathione metabolism
- L-cysteinylglycine + Water => L-cysteine + Glycine in the cytosol. Alanyl Aminopeptidase (Cys-Gly) (EC 3.4.11.1, 3.4.11.2, 3.4.11.23), encoded by (g.1356.peg.1327 or g.1356.peg.509) or g.1356.peg.100 or g.1356.peg.2796.
- L-cysteinylglycine + L-glutamate(1-) => Reduced glutathione + Water in the cytosol. Gamma-glutamyltransferase, encoded by unknown gene.

Biotin metabolism
- Holocarboxylase (biotin covalent bound to Lys residue of apoC) + ATP + Bicarbonate => ADP + Carboxybiotin-carboxyl-carrier protein + proton + hydrogenphosphate in the cytosol. biotin-carboxyl-carrier-protein:carbon-dioxide ligase (ADP-forming), encoded by (g.1356.peg.837 or g.1356.peg.72) and (g.1356.peg.175 or g.1356.peg.359) and g.1356.peg.2226 and unknown gene.
- S-Adenosyl-L-methionine + Dethiobiotin + Sulfur => Biotin + 5-Deoxyadenosine + proton + L-methionine in the cytosol. Biotin synthase (EC 2.8.1.6), encoded by 411461.4.peg.2776.

Benzoate degradation
- 2-Carboxy-2,5-dihydro-5-oxofuran-2-acetate + proton => 5-Oxo-4,5-dihydrofuran-2-acetate + carbon dioxide in the cytosol. 4-carboxymuconolactone decarboxylase (EC 4.1.1.44), encoded by g.1356.peg.2071.
- cis,cis-Muconate + proton <=> mucolactone in the cytosol. muconate cycloisomerase (EC 5.5.1.1), encoded by g.1356.peg.2894.

Nucleotide sugar metabolism
- dTTP + D-Glucose 1-phosphate + proton => dTDP-glucose(2-) + Diphosphate in the cytosol. Glucose-1-Phosphate Thymidylyltransferase (EC 2.7.7.24), encoded by g.1356.peg.2292.
- dTDP-glucose(2-) => dTDP-4-dehydro-6-deoxy-alpha-D-glucose(2-) + Water in the cytosol. DTDPglucose 4, 6-Dehydratase (EC 4.2.1.46), encoded by g.1356.peg.2882.

Ascorbate and aldarate metabolism
- D-Galactarate => 5-Dehydro-4-deoxy-D-glucarate + Water in the cytosol. galactarate dehydratase (EC 4.2.1.42), encoded by g.1356.peg.2882.

tRNA Charging
- L-Glutamyl-tRNA(Glu) + proton + Nicotinamide adenine dinucleotide phosphate - reduced => L-Glutamate 1-semialdehyde + Nicotinamide adenine dinucleotide phosphate + tRNA (Glu) in the cytosol. glutamyl-tRNA reductase (EC 1.2.1.70), no gene assigned.
- ATP + L-glutamate(1-) + tRNA (Glu) => AMP + L-Glutamyl-tRNA(Glu) + Diphosphate in the cytosol. Glutamyl-tRNA synthetase (EC 6.1.1, 6.1.1.17, 6.1.1.24), encoded by g.1356.peg.2461.

Tetrahydrobiopterin metabolism
- GTP + Water => 7,8-dihydroneopterin 3-triphosphate(4-) + Formate + proton in the cytosol. GTP Cyclohydrolase I (EC 3.5.4.16), encoded by 411461.4.peg.1868.

Squalene and cholesterol synthesis
- Isopentenyl diphosphate <=> Dimethylallyl diphosphate in the cytosol. Isopentenyl-Diphosphate D-Isomerase (EC 5.3.3.2), encoded by g.1356.peg.502.
- ATP + (R)-mevalonate => (R)-5-phosphonatomevalonate(3-) + ADP + proton in the cytosol. Mevalonate Kinase (ATP) Cytosol, encoded by g.1356.peg.2545 or g.1356.peg.1644.

Lipopolysaccharide biosynthesis
- CTP + 3-Deoxy-D-manno-2-octulosonate => CMP-3-deoxy-D-manno-octulosonate + Diphosphate in the cytosol. 3-deoxy-manno-octulosonate cytidylyltransferase (EC 2.7.7.38), encoded by g.1356.peg.2249.
- dTDP-4-dehydro-6-deoxy-L-mannose(2-) + proton + Nicotinamide adenine dinucleotide phosphate - reduced <=> dTDP-L-rhamnose + Nicotinamide adenine dinucleotide phosphate in the cytosol. dTDP-4-dehydrorhamnose reductase, reversible, encoded by g.1356.peg.2555 or g.1356.peg.2555.

Nitrogen metabolism
- 2 proton [cytosol] + Nitrate [cytosol] + Ubiquinol-8 [cytosol] => Water [cytosol] + 2 proton [extracellular space] + Nitrite [cytosol] + Ubiquinone-8 [cytosol]. Nitrate reductase (Ubiquinol-8), encoded by unknown gene and g.1356.peg.322 and unknown genes.

Butanoate metabolism
- Acetoacetyl-CoA + proton + Nicotinamide adenine dinucleotide phosphate - reduced => (S)-3-hydroxybutanoyl-CoA(4-) + Nicotinamide adenine dinucleotide phosphate in the cytosol. acetoacetyl-CoA reductase reversible, encoded by g.1356.peg.2522 or g.1356.peg.2522.

Oxidative phosphorylation
- Water + Diphosphate => proton + 2 hydrogenphosphate in the cytosol. Inorganic Diphosphatase (EC 3.6.1.1), encoded by g.1356.peg.2404.

Vitamin A metabolism
- Nicotinamide adenine dinucleotide + All-trans-Retinol <=> proton + Nicotinamide adenine dinucleotide - reduced + All-trans-Retinal in the cytosol. Retinol Dehydrogenase (All-Trans) (EC 1.1.1.1, 1.1.1.105), encoded by g.1356.peg.534.

Lipoate metabolism
- ATP + Lipoate <=> lipoyl-AMP(1-) + Diphosphate in the cytosol. RE1944 (EC 2.7.7.63, 6.3.1.20), encoded by g.1356.peg.1860.

Carbon fixation in photosynthetic organisms
- Water + Sedoheptulose 1,7-bisphosphate => hydrogenphosphate + Sedoheptulose 7-phosphate in the cytosol. Sedoheptulose 1,7-bisphosphate 1-phosphohydrolase, encoded by g.1356.peg.254.

Selenoamino acid metabolism
- ATP + Water + Selenide => AMP + hydrogenphosphate + Selenophosphate in the cytosol. Selenophosphate Synthase (EC 2.7.9.3), encoded by g.1356.peg.694.

Plant polysaccharide degradation
- Water + Sucrose => D-Fructose + D-glucose in the cytosol. sucrose hydrolyzing enzyme (EC 2.4.1.10, 2.4.1.4, 2.4.1.9), encoded by g.1356.peg.1747.

ROS detoxification
- Hydrogen peroxide + Reduced thioredoxin => 2 Water + Oxidized thioredoxin in the cytosol. hydrogen peroxide reductase (thioredoxin) (EC 1.11.1.15, 1.11.1.16), encoded by g.1356.peg.488 or g.1356.peg.1199 or g.1356.peg.644 or g.1356.peg.1544 or g.1356.peg.2981 or g.1356.peg.1480.

Bile acid synthesis
- Nicotinamide adenine dinucleotide + 5beta-cholestane-3alpha,7alpha,26-triol <=> proton + Nicotinamide adenine dinucleotide - reduced + 3alpha,7alpha-dihydroxy-5beta-cholestan-26-al in the cytosol. Alcohol Dehydrogenase Bile Acid Biosynthesis, encoded by g.1356.peg.534.